EMBL GEMs Acidaminobacter hydrogenoformans DSM 2784: Alanine and Aspartate Metabolism
Organism: Acidaminobacter hydrogenoformans DSM 2784
6 reactions and 12 genes.
The model file names no subsystems; reactions are grouped by the subsystem or pathway that their identifiers have in BiGG, VMH, KEGG or MetaCyc, so a group may be only a fragment of its pathway.

reaction | equation | compartment | EC | gene rule | PMID
Alanine racemase | L-Alanine <-> D-Alanine | cytosol | 5.1.1.1 | WP_092589635.1 or WP_092591912.1 | -
L-alanine transaminase | 2-Oxoglutarate + L-Alanine <-> L-Glutamate + Pyruvate | cytosol | 2.6.1.2 | WP_092592544.1 | -
Aspartate transaminase | 2-Oxoglutarate + L-Aspartate <-> L-Glutamate + Oxaloacetate | cytosol | 2.6.1.1 | WP_092588873.1 or WP_092588925.1 or WP_092589470.1 or WP_092589491.1 or WP_092590433.1 or WP_092591455.1 | -
E L-alanine-alpha-keto acid aminotransferase | L-Alanine + Oxaloacetate <-> L-Aspartate + Pyruvate | cytosol | 2.6.1.12 | WP_092589022.1 | -
Asparagine synthetase | L-Aspartate + ATP + Ammonium -> AMP + L-Asparagine + H+ + Diphosphate | cytosol | 6.3.1.1 | WP_092590292.1 | -
L-asparaginase | L-Asparagine + H2O -> L-Aspartate + Ammonium | cytosol | 3.5.1.38 | WP_092592414.1 | -

Genes: WP_092589635.1, WP_092591912.1, WP_092592544.1, WP_092592414.1, WP_092590292.1, WP_092588873.1, WP_092588925.1, WP_092589470.1, WP_092589491.1, WP_092590433.1, WP_092591455.1, WP_092589022.1